Pathway: Biosynthesis of cofactors - Diaphorobacter sp. MNS-0
KEGG pathway dim01240
Organism: Diaphorobacter sp. MNS-0 (Prokaryotes > Bacteria > Betaproteobacteria > Diaphorobacter)
Derived from the reference map by orthology, which does not show that the pathway is active here.
Only part of this genome's gene assignments is listed here.
Class: Pathway map

## Heme biosynthesis, plants and bacteria, glutamate => heme (module M00121, complete in this genome)
Step 1: L-Glutamate => L-Glutamyl-tRNA(Glu). tRNA(Glu) + L-Glutamate + ATP <=> L-Glutamyl-tRNA(Glu) + Diphosphate + AMP (R05578, EC 6.1.1.17). Catalysed by glutamyl-tRNA synthetase: gltX (K2L43_11600).
Step 2: L-Glutamyl-tRNA(Glu) => (S)-4-Amino-5-oxopentanoate. L-Glutamyl-tRNA(Glu) + NADPH + H+ <=> (S)-4-Amino-5-oxopentanoate + tRNA(Glu) + NADP+ (R04109, EC 1.2.1.70). Catalysed by glutamyl-tRNA reductase: hemA (K2L43_04455).
Step 3: (S)-4-Amino-5-oxopentanoate => 5-Aminolevulinate. 5-Aminolevulinate <=> (S)-4-Amino-5-oxopentanoate (R02272, EC 5.4.3.8). Catalysed by glutamate-1-semialdehyde 2,1-aminomutase: hemL (K2L43_15500).
Step 4: 5-Aminolevulinate => Porphobilinogen. 2 5-Aminolevulinate <=> Porphobilinogen + 2 H2O (R00036, EC 4.2.1.24). Catalysed by porphobilinogen synthase: hemB (K2L43_01535).
Step 5: Porphobilinogen => Hydroxymethylbilane. 4 Porphobilinogen + H2O <=> Hydroxymethylbilane + 4 Ammonia (R00084, EC 2.5.1.61). Catalysed by hydroxymethylbilane synthase: hemC (K2L43_12380).
Step 6: Hydroxymethylbilane => Uroporphyrinogen III. Reaction R03165.
Step 7: Uroporphyrinogen III => Coproporphyrinogen III. Uroporphyrinogen III <=> Coproporphyrinogen III + 4 CO2 (R03197, EC 4.1.1.37). Catalysed by uroporphyrinogen decarboxylase: hemE (K2L43_17005).
Step 8: Coproporphyrinogen III => Protoporphyrinogen IX. Coproporphyrinogen III + Oxygen <=> Protoporphyrinogen IX + 2 CO2 + 2 H2O (R03220, EC 1.3.3.3). Catalysed by coproporphyrinogen III oxidase: hemF (K2L43_10290). Alternatively: Coproporphyrinogen III + 2 S-Adenosyl-L-methionine <=> Protoporphyrinogen IX + 2 CO2 + 2 L-Methionine + 2 5'-Deoxyadenosine (R06895, EC 1.3.98.3). Catalysed by oxygen-independent coproporphyrinogen III oxidase: hemN (K2L43_05600).
Step 9: Protoporphyrinogen IX => Protoporphyrin. Reaction R03222 or R09489 or R12605.
Step 10: Protoporphyrin => Heme. Protoporphyrin + Fe2+ <=> Heme + 2 H+ (R00310, EC 4.98.1.1). Catalysed by protoporphyrin/coproporphyrin ferrochelatase: hemH (K2L43_11325).

## Riboflavin biosynthesis, plants and bacteria, GTP => riboflavin/FMN/FAD (module M00125, complete in this genome)
Step 1: GTP => 2,5-Diamino-6-(5-phospho-D-ribosylamino)pyrimidin-4(3H)-one. GTP + 4 H2O <=> Formate + 2,5-Diamino-6-(5-phospho-D-ribosylamino)pyrimidin-4(3H)-one + 2 Orthophosphate (R00425, EC 3.5.4.25). Catalysed by 3,4-dihydroxy 2-butanone 4-phosphate synthase / GTP cyclohydrolase II: ribB (K2L43_11765).
Step 2: 2,5-Diamino-6-(5-phospho-D-ribosylamino)pyrimidin-4(3H)-one => 5-Amino-6-(5'-phosphoribosylamino)uracil. 2,5-Diamino-6-(5-phospho-D-ribosylamino)pyrimidin-4(3H)-one + H2O <=> 5-Amino-6-(5'-phosphoribosylamino)uracil + Ammonia (R03459, EC 3.5.4.26). Catalysed by diaminohydroxyphosphoribosylaminopyrimidine deaminase / 5-amino-6-(5-phosphoribosylamino)uracil reductase: ribD (K2L43_13605).
Step 3: 5-Amino-6-(5'-phosphoribosylamino)uracil => 5-Amino-6-(5'-phospho-D-ribitylamino)uracil. 5-Amino-6-(5'-phospho-D-ribitylamino)uracil + NADP+ <=> 5-Amino-6-(5'-phosphoribosylamino)uracil + NADPH + H+ (R03458, EC 1.1.1.193). Catalysed by diaminohydroxyphosphoribosylaminopyrimidine deaminase / 5-amino-6-(5-phosphoribosylamino)uracil reductase: ribD.
Step 4: 5-Amino-6-(5'-phospho-D-ribitylamino)uracil => 5-Amino-6-(1-D-ribitylamino)uracil. Reaction R07280.
Step 5: New starting compound: D-Ribulose 5-phosphate => L-3,4-Dihydroxybutan-2-one 4-phosphate. D-Ribulose 5-phosphate <=> L-3,4-Dihydroxybutan-2-one 4-phosphate + Formate (R07281, EC 4.1.99.12). Catalysed by 3,4-dihydroxy 2-butanone 4-phosphate synthase: ribB (K2L43_08890); 3,4-dihydroxy 2-butanone 4-phosphate synthase / GTP cyclohydrolase II: ribB.
Step 6: 5-Amino-6-(1-D-ribitylamino)uracil + L-3,4-Dihydroxybutan-2-one 4-phosphate => 6,7-Dimethyl-8-(D-ribityl)lumazine. 5-Amino-6-(1-D-ribitylamino)uracil + L-3,4-Dihydroxybutan-2-one 4-phosphate <=> 6,7-Dimethyl-8-(D-ribityl)lumazine + 2 H2O + Orthophosphate (R04457, EC 2.5.1.78). Catalysed by 6,7-dimethyl-8-ribityllumazine synthase: ribH (K2L43_11770).
Step 7: 6,7-Dimethyl-8-(D-ribityl)lumazine => Riboflavin. Reaction R00066.
Step 8: Riboflavin => FMN. Reaction R00549.
Step 9: FMN => FAD. Reaction R00161.

## Pyrimidine ribonucleotide biosynthesis, UMP => UDP/UTP,CDP/CTP (module M00052, complete in this genome)
Step 1: UMP <=> UDP. ATP + UMP <=> ADP + UDP (R00158, EC 2.7.4.22). Catalysed by uridylate kinase: pyrH (K2L43_07410).
Step 2: UDP <=> UTP. ATP + UDP <=> ADP + UTP (R00156, EC 2.7.4.6). Catalysed by nucleoside-diphosphate kinase: ndk (K2L43_05960).
Step 3: UTP => CTP. ATP + UTP + Ammonia <=> ADP + Orthophosphate + CTP (R00571, EC 6.3.4.2). Catalysed by CTP synthase: K2L43_05145. Alternatively: ATP + UTP + L-Glutamine + H2O <=> ADP + Orthophosphate + CTP + L-Glutamate (R00573, EC 6.3.4.2). Catalysed by CTP synthase: K2L43_05145.
Step 4: CTP <=> CDP. ATP + CDP <=> ADP + CTP (R00570, EC 2.7.4.6). Catalysed by nucleoside-diphosphate kinase: ndk.

## Biotin biosynthesis, pimeloyl-ACP/CoA => biotin (module M00123, complete in this genome)
Step 1: Pimeloyl-[acyl-carrier protein] => 8-Amino-7-oxononanoate. Pimeloyl-[acyl-carrier protein] + L-Alanine <=> 8-Amino-7-oxononanoate + Acyl-carrier protein + CO2 (R10124, EC 2.3.1.47). Catalysed by 8-amino-7-oxononanoate synthase: bioF (K2L43_15040).
Step 2: New starting compound: Pimeloyl-CoA => 8-Amino-7-oxononanoate. Pimeloyl-CoA + L-Alanine <=> 8-Amino-7-oxononanoate + CoA + CO2 (R03210, EC 2.3.1.47). Catalysed by 8-amino-7-oxononanoate synthase: bioF.
Step 3: 8-Amino-7-oxononanoate => 7,8-Diaminononanoate. S-Adenosyl-L-methionine + 8-Amino-7-oxononanoate <=> S-Adenosyl-4-methylthio-2-oxobutanoate + 7,8-Diaminononanoate (R03231, EC 2.6.1.62). Catalysed by adenosylmethionine---8-amino-7-oxononanoate aminotransferase: bioA (K2L43_15030).
Step 4: 7,8-Diaminononanoate => Dethiobiotin. ATP + 7,8-Diaminononanoate + CO2 <=> ADP + Orthophosphate + Dethiobiotin (R03182, EC 6.3.3.3). Catalysed by dethiobiotin synthetase: bioD (K2L43_15035).
Step 5: Dethiobiotin => Biotin. Dethiobiotin + Sulfur donor + 2 S-Adenosyl-L-methionine + 2 e- + 2 H+ <=> Biotin + 2 L-Methionine + 2 5'-Deoxyadenosine (R01078, EC 2.8.1.6). Catalysed by biotin synthase: bioB (K2L43_09525).

## Lipoic acid biosynthesis, plants and bacteria, octanoyl-ACP => dihydrolipoyl-E2/H (module M00881, complete in this genome)
Step 1: Octanoyl-[acp] => [Lipoyl-carrier protein E2]-N6-octanoyl-L-lysine. Octanoyl-[acp] + Lipoyl-carrier protein E2 <=> [Lipoyl-carrier protein E2]-N6-octanoyl-L-lysine + Acyl-carrier protein (R12427, EC 2.3.1.181). Catalysed by lipoyl(octanoyl) transferase: lipB (K2L43_01700).
Step 2: [Lipoyl-carrier protein E2]-N6-octanoyl-L-lysine => Enzyme N6-(dihydrolipoyl)lysine. [Lipoyl-carrier protein E2]-N6-octanoyl-L-lysine + [Fe-S] cluster scaffold protein carrying a [4Fe-4S]2+ cluster + 2 S-Adenosyl-L-methionine + 2 Reduced [2Fe-2S] ferredoxin + 8 H+ <=> Enzyme N6-(dihydrolipoyl)lysine + [Fe-S] cluster scaffold protein + 2 Hydrogen sulfide + 4 Fe2+ + 2 L-Methionine + 2 5'-Deoxyadenosine + 2 Oxidized [2Fe-2S] ferredoxin (R12423, EC 2.8.1.8). Catalysed by lipoyl synthase: lipA (K2L43_01695).
Step 3: From the substrate of step 1: Octanoyl-[acp] => [Glycine cleavage system H]-N6-octanoyl-L-lysine. Octanoyl-[acp] + Glycine cleavage system H <=> [Glycine cleavage system H]-N6-octanoyl-L-lysine + Acyl-carrier protein (R12428, EC 2.3.1.181). Catalysed by lipoyl(octanoyl) transferase: lipB.
Step 4: [Glycine cleavage system H]-N6-octanoyl-L-lysine => Dihydrolipoylprotein. [Glycine cleavage system H]-N6-octanoyl-L-lysine + [Fe-S] cluster scaffold protein carrying a [4Fe-4S]2+ cluster + 2 S-Adenosyl-L-methionine + 2 Reduced [2Fe-2S] ferredoxin + 8 H+ <=> Dihydrolipoylprotein + [Fe-S] cluster scaffold protein + 2 Hydrogen sulfide + 4 Fe2+ + 2 L-Methionine + 2 5'-Deoxyadenosine + 2 Oxidized [2Fe-2S] ferredoxin (R12424, EC 2.8.1.8). Catalysed by lipoyl synthase: lipA.

## Adenine ribonucleotide biosynthesis, IMP => ADP,ATP (module M00049, complete in this genome)
Step 1: IMP => N6-(1,2-Dicarboxyethyl)-AMP. Reaction R01135.
Step 2: N6-(1,2-Dicarboxyethyl)-AMP => AMP. N6-(1,2-Dicarboxyethyl)-AMP <=> Fumarate + AMP (R01083, EC 4.3.2.2). Catalysed by adenylosuccinate lyase: purB (K2L43_17925).
Step 3: AMP => ADP. ATP + AMP <=> 2 ADP (R00127, EC 2.7.4.3). Catalysed by adenylate kinase: adk (K2L43_08645).
Step 4: ADP => ATP. ATP + NDP <=> ADP + Nucleoside triphosphate (R00331, EC 2.7.4.6). Catalysed by nucleoside-diphosphate kinase: ndk.

## Glutathione biosynthesis, glutamate => glutathione (module M00118, complete in this genome)
Step 1: L-Glutamate => gamma-L-Glutamyl-L-cysteine. ATP + L-Glutamate + L-Cysteine <=> ADP + Orthophosphate + gamma-L-Glutamyl-L-cysteine (R00894, EC 6.3.2.2). Catalysed by glutamate---cysteine ligase: gshA (K2L43_07620), gshA (K2L43_17300).
Step 2: gamma-L-Glutamyl-L-cysteine => Glutathione. ATP + gamma-L-Glutamyl-L-cysteine + Glycine <=> ADP + Orthophosphate + Glutathione (R00497, EC 6.3.2.3). Catalysed by glutathione synthase: gshB (K2L43_17285).

## Pimeloyl-ACP biosynthesis, BioC-BioH pathway, malonyl-ACP => pimeloyl-ACP (module M00572, partly present)
Step 1: Malonyl-[acyl-carrier protein] => Malonyl-[acp] methyl ester. Reaction R09543.
Step 2: Malonyl-[acp] methyl ester => 3-Ketoglutaryl-[acp] methyl ester. Malonyl-[acp] methyl ester + Malonyl-[acyl-carrier protein] <=> 3-Ketoglutaryl-[acp] methyl ester + CO2 + Acyl-carrier protein (R10115, EC 2.3.1.179, 2.3.1.41). Catalysed by 3-oxoacyl-[acyl-carrier-protein] synthase I: fabB (K2L43_02845); 3-oxoacyl-[acyl-carrier-protein] synthase II: fabF (K2L43_14100).
Step 3: 3-Ketoglutaryl-[acp] methyl ester => 3-Hydroxyglutaryl-[acp] methyl ester. 3-Ketoglutaryl-[acp] methyl ester + NADPH + H+ <=> 3-Hydroxyglutaryl-[acp] methyl ester + NADP+ (R10116, EC 1.1.1.100). Catalysed by 3-oxoacyl-[acyl-carrier protein] reductase: K2L43_17670.
Step 4: 3-Hydroxyglutaryl-[acp] methyl ester => Enoylglutaryl-[acp] methyl ester. 3-Hydroxyglutaryl-[acp] methyl ester <=> Enoylglutaryl-[acp] methyl ester + H2O (R10117, EC 4.2.1.59). Catalysed by 3-hydroxyacyl-[acyl-carrier-protein] dehydratase: fabZ (K2L43_07455).
Step 5: Enoylglutaryl-[acp] methyl ester => Glutaryl-[acp] methyl ester. Enoylglutaryl-[acp] methyl ester + NADPH + H+ <=> Glutaryl-[acp] methyl ester + NADP+ (R10118, EC 1.3.1.10). Catalysed by enoyl-[acyl-carrier protein] reductase I: fabI (K2L43_10515).
Step 6: Glutaryl-[acp] methyl ester => 3-Ketopimeloyl-[acp] methyl ester. Glutaryl-[acp] methyl ester + Malonyl-[acyl-carrier protein] <=> 3-Ketopimeloyl-[acp] methyl ester + CO2 + Acyl-carrier protein (R10119, EC 2.3.1.179, 2.3.1.41). Catalysed by 3-oxoacyl-[acyl-carrier-protein] synthase I: fabB; 3-oxoacyl-[acyl-carrier-protein] synthase II: fabF.
Step 7: 3-Ketopimeloyl-[acp] methyl ester => 3-Hydroxypimeloyl-[acp] methyl ester. 3-Ketopimeloyl-[acp] methyl ester + NADPH + H+ <=> 3-Hydroxypimeloyl-[acp] methyl ester + NADP+ (R10120, EC 1.1.1.100). Catalysed by 3-oxoacyl-[acyl-carrier protein] reductase: K2L43_17670.
Step 8: 3-Hydroxypimeloyl-[acp] methyl ester => Enoylpimeloyl-[acp] methyl ester. 3-Hydroxypimeloyl-[acp] methyl ester <=> Enoylpimeloyl-[acp] methyl ester + H2O (R10121, EC 4.2.1.59). Catalysed by 3-hydroxyacyl-[acyl-carrier-protein] dehydratase: fabZ.
Step 9: Enoylpimeloyl-[acp] methyl ester => Pimeloyl-[acyl-carrier protein] methyl ester. Enoylpimeloyl-[acp] methyl ester + NADPH + H+ <=> Pimeloyl-[acyl-carrier protein] methyl ester + NADP+ (R10122, EC 1.3.1.10). Catalysed by enoyl-[acyl-carrier protein] reductase I: fabI.
Step 10: Pimeloyl-[acyl-carrier protein] methyl ester => Pimeloyl-[acyl-carrier protein]. Reaction R09725.

## Pyridoxal phosphate biosynthesis, erythrose-4P => pyridoxal-P (module M00124, partly present)
Step 1: D-Erythrose 4-phosphate <=> 4-Phospho-D-erythronate. Reaction R01825.
Step 2: 4-Phospho-D-erythronate <=> 2-Oxo-3-hydroxy-4-phosphobutanoate. Reaction R04210.
Step 3: 2-Oxo-3-hydroxy-4-phosphobutanoate <=> O-Phospho-4-hydroxy-L-threonine. O-Phospho-4-hydroxy-L-threonine + 2-Oxoglutarate <=> 2-Oxo-3-hydroxy-4-phosphobutanoate + L-Glutamate (R05085, EC 2.6.1.52). Catalysed by phosphoserine aminotransferase: serC (K2L43_07905).
Step 4: O-Phospho-4-hydroxy-L-threonine => 2-Amino-3-oxo-4-phosphonooxybutyrate. O-Phospho-4-hydroxy-L-threonine + NAD+ <=> 2-Amino-3-oxo-4-phosphonooxybutyrate + NADH + H+ (R05681, EC 1.1.1.262). Catalysed by 4-hydroxythreonine-4-phosphate dehydrogenase: pdxA (K2L43_04095).
Step 5: 2-Amino-3-oxo-4-phosphonooxybutyrate => 3-Amino-2-oxopropyl phosphate. 2-Amino-3-oxo-4-phosphonooxybutyrate <=> 3-Amino-2-oxopropyl phosphate + CO2 (R07406, EC 1.1.1.262). Catalysed by 4-hydroxythreonine-4-phosphate dehydrogenase: pdxA.
Step 6: 3-Amino-2-oxopropyl phosphate => Pyridoxine phosphate. 3-Amino-2-oxopropyl phosphate + 1-Deoxy-D-xylulose 5-phosphate <=> Pyridoxine phosphate + Orthophosphate + 2 H2O (R05838, EC 2.6.99.2). Catalysed by pyridoxine 5-phosphate synthase: K2L43_14045.
Step 7: Pyridoxine phosphate => Pyridoxal phosphate. Pyridoxine phosphate + Oxygen <=> Hydrogen peroxide + Pyridoxal phosphate (R00278, EC 1.4.3.5). Catalysed by pyridoxamine 5'-phosphate oxidase: pdxH (K2L43_09435).

## Ubiquinone biosynthesis, O2-independent, prokaryotes, chorismate (+ polyprenyl-PP) => ubiquinol (module M00989, partly present)
Step 1: Chorismate <=> 4-Hydroxybenzoate. Reaction R01302.
Step 2: 4-Hydroxybenzoate + all-trans-Polyprenyl diphosphate => 4-Hydroxy-3-polyprenylbenzoate. all-trans-Polyprenyl diphosphate + 4-Hydroxybenzoate <=> 4-Hydroxy-3-polyprenylbenzoate + Diphosphate (R05000, EC 2.5.1.39). Catalysed by 4-hydroxybenzoate polyprenyltransferase: ubiA (K2L43_02085).
Step 3: 4-Hydroxy-3-polyprenylbenzoate => 2-Polyprenylphenol. 2-Polyprenylphenol + CO2 <=> 4-Hydroxy-3-polyprenylbenzoate (R04985, EC 4.1.1.98). Catalysed by 4-hydroxy-3-polyprenylbenzoate decarboxylase: ubiD (K2L43_13790).
Step 4: 2-Polyprenylphenol => 2-Polyprenyl-6-hydroxyphenol. Reaction R13439.
Step 5: 2-Polyprenyl-6-hydroxyphenol => 2-Polyprenyl-6-methoxyphenol. 2-Polyprenyl-6-hydroxyphenol + S-Adenosyl-L-methionine <=> 2-Polyprenyl-6-methoxyphenol + S-Adenosyl-L-homocysteine (R08769, EC 2.1.1.222). Catalysed by 2-polyprenyl-6-hydroxyphenyl methylase / 3-demethylubiquinone-9 3-methyltransferase: ubiG (K2L43_07920).
Step 6: 2-Polyprenyl-6-methoxyphenol => 2-Methoxy-6-all-trans-polyprenyl-1,4-benzoquinol. Reaction R13440.
Step 7: 2-Methoxy-6-all-trans-polyprenyl-1,4-benzoquinol => 5-Methoxy-2-methyl-3-(all-trans-polyprenyl)benzene-1,4-diol. S-Adenosyl-L-methionine + 2-Methoxy-6-all-trans-polyprenyl-1,4-benzoquinol <=> S-Adenosyl-L-homocysteine + 5-Methoxy-2-methyl-3-(all-trans-polyprenyl)benzene-1,4-diol (R09737, EC 2.1.1.201). Catalysed by demethylmenaquinone methyltransferase / 2-methoxy-6-polyprenyl-1,4-benzoquinol methylase: ubiE (K2L43_04530).
Step 8: 5-Methoxy-2-methyl-3-(all-trans-polyprenyl)benzene-1,4-diol => 3-Demethylubiquinol. Reaction R13441.
Step 9: 3-Demethylubiquinol => Ubiquinol. S-Adenosyl-L-methionine + 3-Demethylubiquinol <=> S-Adenosyl-L-homocysteine + Ubiquinol (R12657, EC 2.1.1.64). Catalysed by 2-polyprenyl-6-hydroxyphenyl methylase / 3-demethylubiquinone-9 3-methyltransferase: ubiG.

## Molybdenum cofactor biosynthesis, GTP => molybdenum cofactor (module M00880, partly present)
Step 1: GTP => (8S)-3',8-Cyclo-7,8-dihydroguanosine 5'-triphosphate. GTP + S-Adenosyl-L-methionine + Reduced acceptor <=> (8S)-3',8-Cyclo-7,8-dihydroguanosine 5'-triphosphate + 5'-Deoxyadenosine + L-Methionine + Acceptor (R09394, EC 4.1.99.22). Catalysed by GTP 3',8-cyclase: moaA (K2L43_10900).
Step 2: (8S)-3',8-Cyclo-7,8-dihydroguanosine 5'-triphosphate => Precursor Z. (8S)-3',8-Cyclo-7,8-dihydroguanosine 5'-triphosphate + H2O <=> Precursor Z + Diphosphate (R11372, EC 4.6.1.17). Catalysed by cyclic pyranopterin monophosphate synthase: moaC (K2L43_17980).
Step 3: Precursor Z => Molybdopterin. Precursor Z + 2 Thiocarboxy-[sulfur-carrier protein] <=> Molybdopterin + 2 Sulfur-carrier protein (R09395, EC 2.8.1.12). Catalysed by molybdopterin synthase catalytic subunit: moaE (K2L43_13655).
Step 4: Molybdopterin => Adenylated molybdopterin. ATP + Molybdopterin <=> Diphosphate + Adenylated molybdopterin (R09726, EC 2.7.7.75). Catalysed by molybdopterin adenylyltransferase: mog (K2L43_05400).
Step 5: Adenylated molybdopterin => Molybdoenzyme molybdenum cofactor. Reaction R09735.

## NAD biosynthesis, aspartate => quinolinate => NAD (module M00115, partly present)
Step 1: L-Aspartate => Iminoaspartate. L-Aspartate + Oxygen <=> Iminoaspartate + Hydrogen peroxide (R00481, EC 1.4.3.16). Catalysed by L-aspartate oxidase: nadB (K2L43_15020).
Step 2: Iminoaspartate => Quinolinate. Quinolinate + 2 H2O + Orthophosphate <=> Iminoaspartate + Glycerone phosphate (R04292, EC 2.5.1.72). Catalysed by quinolinate synthase: nadA (K2L43_15080).
Step 3: Quinolinate => Nicotinate D-ribonucleotide. Nicotinate D-ribonucleotide + Diphosphate + CO2 <=> Quinolinate + 5-Phospho-alpha-D-ribose 1-diphosphate (R03348, EC 2.4.2.19). Catalysed by nicotinate-nucleotide pyrophosphorylase (carboxylating): nadC (K2L43_12500), nadC (K2L43_15085).
Step 4: Nicotinate D-ribonucleotide => Deamino-NAD+. Reaction R03005.
Step 5: Deamino-NAD+ => NAD+. Reaction R00189 or R00257.

## Further reactions
Uroporphyrinogen III => Precorrin 2. 2 S-Adenosyl-L-methionine + Uroporphyrinogen III <=> 2 S-Adenosyl-L-homocysteine + Precorrin 2 (R03194, EC 2.1.1.107). Catalysed by uroporphyrin-III C-methyltransferase: cobA (K2L43_10225), cobA (K2L43_12155).
Cobyrinate => Cob(II)yrinate a,c diamide. Cobyrinate + 2 L-Glutamine + 2 ATP + 2 H2O <=> Cob(II)yrinate a,c diamide + 2 L-Glutamate + 2 ADP + 2 Orthophosphate (R05815, EC 6.3.5.11). Catalysed by cobyrinic acid a,c-diamide synthase: K2L43_05625.
Hydrogenobyrinate => Hydrogenobyrinate a,c diamide. Hydrogenobyrinate + 2 L-Glutamine + 2 ATP + 2 H2O <=> Hydrogenobyrinate a,c diamide + 2 Orthophosphate + 2 L-Glutamate + 2 ADP (R05224, EC 6.3.5.9). Catalysed by cobyrinic acid a,c-diamide synthase: K2L43_05625.
Aminoimidazole ribotide => 4-Amino-2-methyl-5-(phosphooxymethyl)pyrimidine. Aminoimidazole ribotide + S-Adenosyl-L-methionine <=> 4-Amino-2-methyl-5-(phosphooxymethyl)pyrimidine + 5'-Deoxyadenosine + L-Methionine + Formate + CO (R03472, EC 4.1.99.17). Catalysed by phosphomethylpyrimidine synthase: thiC (K2L43_15985).
Thiamin monophosphate => Thiamin diphosphate. ATP + Thiamin monophosphate <=> ADP + Thiamin diphosphate (R00617, EC 2.7.4.16). Catalysed by thiamine-monophosphate kinase: thiL (K2L43_01960).
Demethylmenaquinol => Menaquinol. Demethylmenaquinol + S-Adenosyl-L-methionine <=> Menaquinol + S-Adenosyl-L-homocysteine (R09736, EC 2.1.1.163). Catalysed by demethylmenaquinone methyltransferase / 2-methoxy-6-polyprenyl-1,4-benzoquinol methylase: ubiE.
Cob(II)yrinate a,c diamide => Adenosyl cobyrinate a,c diamide. 2 ATP + 2 Cob(II)yrinate a,c diamide + [Reduced NADPH---hemoprotein reductase] <=> 2 Triphosphate + 2 Adenosyl cobyrinate a,c diamide + [Oxidized NADPH---hemoprotein reductase] (R12184, EC 2.5.1.17). Catalysed by cob(I)alamin adenosyltransferase: cobO (K2L43_05655).
Dimethylbenzimidazole => N1-(5-Phospho-alpha-D-ribosyl)-5,6-dimethylbenzimidazole. Nicotinate D-ribonucleotide + Dimethylbenzimidazole <=> Nicotinate + N1-(5-Phospho-alpha-D-ribosyl)-5,6-dimethylbenzimidazole + H+ (R04148, EC 2.4.2.21). Catalysed by nicotinate-nucleotide--dimethylbenzimidazole phosphoribosyltransferase: cobT (K2L43_13545).
N1-(5-Phospho-alpha-D-ribosyl)-5,6-dimethylbenzimidazole => alpha-Ribazole. N1-(5-Phospho-alpha-D-ribosyl)-5,6-dimethylbenzimidazole + H2O <=> alpha-Ribazole + Orthophosphate (R04594, EC 3.1.3.73). Catalysed by alpha-ribazole phosphatase: K2L43_03605.
Coproporphyrin III => Fe-coproporphyrin III. Fe-coproporphyrin III + 2 H+ <=> Coproporphyrin III + Fe2+ (R11329, EC 4.99.1.9). Catalysed by protoporphyrin/coproporphyrin ferrochelatase: hemH.
L-Tryptophan => L-Formylkynurenine. L-Tryptophan + Oxygen <=> L-Formylkynurenine (R00678, EC 1.13.11.11). Catalysed by tryptophan 2,3-dioxygenase: kynA (K2L43_13145).
L-Formylkynurenine => L-Kynurenine. L-Formylkynurenine + H2O <=> Formate + L-Kynurenine (R01959, EC 3.5.1.9). Catalysed by arylformamidase: kynB (K2L43_13135).
3-Hydroxy-L-kynurenine => 3-Hydroxyanthranilate. 3-Hydroxy-L-kynurenine + H2O <=> 3-Hydroxyanthranilate + L-Alanine (R02668, EC 3.7.1.3). Catalysed by kynureninase: kynU (K2L43_13140).
7,8-Dihydroneopterin => 6-(Hydroxymethyl)-7,8-dihydropterin. 7,8-Dihydroneopterin <=> Glycolaldehyde + 6-(Hydroxymethyl)-7,8-dihydropterin (R03504, EC 4.1.2.25). Catalysed by 7,8-dihydroneopterin aldolase/epimerase/oxygenase: K2L43_02650.
6-(Hydroxymethyl)-7,8-dihydropterin => Dihydropteroate. 6-(Hydroxymethyl)-7,8-dihydropterin + 4-Aminobenzoate <=> Dihydropteroate + H2O (R03066, EC 2.5.1.15). Catalysed by dihydropteroate synthase: folP (K2L43_08265).
6-Hydroxymethyl-7,8-dihydropterin diphosphate => Dihydropteroate. 6-Hydroxymethyl-7,8-dihydropterin diphosphate + 4-Aminobenzoate <=> Diphosphate + Dihydropteroate (R03067, EC 2.5.1.15). Catalysed by dihydropteroate synthase: folP.
Dihydropteroate => Dihydrofolate. ATP + Dihydropteroate + L-Glutamate <=> ADP + Orthophosphate + Dihydrofolate (R02237, EC 6.3.2.12, 6.3.2.17). Catalysed by dihydrofolate synthase / folylpolyglutamate synthase: folC (K2L43_11625).
D-Glucose 1-phosphate => UDP-glucose. UTP + D-Glucose 1-phosphate <=> Diphosphate + UDP-glucose (R00289, EC 2.7.7.9). Catalysed by UTP--glucose-1-phosphate uridylyltransferase: galU (K2L43_12410).
3-Methyl-2-oxobutanoic acid => 2-Dehydropantoate. 5,10-Methylenetetrahydrofolate + 3-Methyl-2-oxobutanoic acid + H2O <=> Tetrahydrofolate + 2-Dehydropantoate (R01226, EC 2.1.2.11). Catalysed by 3-methyl-2-oxobutanoate hydroxymethyltransferase: panB (K2L43_15090).
Pantetheine 4'-phosphate => Dephospho-CoA. ATP + Pantetheine 4'-phosphate <=> Diphosphate + Dephospho-CoA (R03035, EC 2.7.7.3). Catalysed by pantetheine-phosphate adenylyltransferase: coaD (K2L43_15175).
L-Glutamine => Carbamoyl phosphate. 2 ATP + L-Glutamine + HCO3- + H2O <=> 2 ADP + Orthophosphate + L-Glutamate + Carbamoyl phosphate (R00575, EC 6.3.5.5). Catalysed by carbamoyl-phosphate synthase large subunit: carB (K2L43_08225); carbamoyl-phosphate synthase small subunit: carA (K2L43_08215).
Orotate + 5-Phospho-alpha-D-ribose 1-diphosphate => Orotidine 5'-phosphate. Orotidine 5'-phosphate + Diphosphate <=> Orotate + 5-Phospho-alpha-D-ribose 1-diphosphate (R01870, EC 2.4.2.10). Catalysed by orotate phosphoribosyltransferase: pyrE (K2L43_01360).
Orotidine 5'-phosphate => UMP. Orotidine 5'-phosphate <=> UMP + CO2 (R00965, EC 4.1.1.23). Catalysed by orotidine-5'-phosphate decarboxylase: pyrF (K2L43_18090).
(R)-Pantoate + beta-Alanine => Pantothenate. ATP + (R)-Pantoate + beta-Alanine <=> AMP + Diphosphate + Pantothenate (R02473, EC 6.3.2.1). Catalysed by pantoate--beta-alanine ligase: panC (K2L43_15095).
Dephospho-CoA => CoA. ATP + Dephospho-CoA <=> ADP + CoA (R00130, EC 2.7.1.24). Catalysed by dephospho-CoA kinase: coaE (K2L43_04175).
8-Amino-7-(carboxyamino)nonanoate => Dethiobiotin. 8-Amino-7-(carboxyamino)nonanoate + ATP <=> Dethiobiotin + ADP + Orthophosphate (R12934, EC 6.3.3.3). Catalysed by dethiobiotin synthetase: bioD.
5,10-Methylenetetrahydrofolate <=> 5,10-Methenyltetrahydrofolate. 5,10-Methylenetetrahydrofolate + NADP+ <=> 5,10-Methenyltetrahydrofolate + NADPH (R01220, EC 1.5.1.5). Catalysed by methylenetetrahydrofolate dehydrogenase (NADP+) / methenyltetrahydrofolate cyclohydrolase: folD (K2L43_09110), folD (K2L43_18815).
5,10-Methenyltetrahydrofolate <=> 10-Formyltetrahydrofolate. 5,10-Methenyltetrahydrofolate + H2O <=> 10-Formyltetrahydrofolate + H+ (R01655, EC 3.5.4.9). Catalysed by methylenetetrahydrofolate dehydrogenase (NADP+) / methenyltetrahydrofolate cyclohydrolase: folD.
7,8-Dihydroneopterin 3'-triphosphate => Dihydroneopterin phosphate. 7,8-Dihydroneopterin 3'-triphosphate + H2O <=> Dihydroneopterin phosphate + Diphosphate (R04638, EC 3.6.1.67). Catalysed by dihydroneopterin triphosphate diphosphatase: nudB (K2L43_04575).
Phylloquinone => Phylloquinol. Phylloquinone + NADH + H+ <=> Phylloquinol + NAD+ (R03816, EC 1.6.5.2). Catalysed by NAD(P)H dehydrogenase (quinone): wrbA (K2L43_00285).
Heme => Heme O. Heme + H2O + trans,trans-Farnesyl diphosphate <=> Heme O + Diphosphate (R07411, EC 2.5.1.141). Catalysed by heme o synthase: cyoE (K2L43_15230).
Menaquinone => Menaquinol. Menaquinone + H+ + NADH <=> Menaquinol + NAD+ (R02964, EC 1.6.5.2). Catalysed by NAD(P)H dehydrogenase (quinone): wrbA.
Tetrahydrofolate <=> THF-L-glutamate. ATP + Tetrahydrofolate + L-Glutamate <=> ADP + Orthophosphate + THF-L-glutamate (R00942, EC 6.3.2.17). Catalysed by dihydrofolate synthase / folylpolyglutamate synthase: folC.
Enzyme N6-(dihydrolipoyl)lysine <=> Enzyme N6-(lipoyl)lysine. Enzyme N6-(dihydrolipoyl)lysine + NAD+ <=> Enzyme N6-(lipoyl)lysine + NADH + H+ (R07618, EC 1.8.1.4). Catalysed by dihydrolipoyl dehydrogenase: lpdA (K2L43_09135).
L-Methionine => S-Adenosyl-L-methionine. Orthophosphate + Diphosphate + S-Adenosyl-L-methionine <=> ATP + L-Methionine + H2O (R00177, EC 2.5.1.6). Catalysed by S-adenosylmethionine synthetase: metK (K2L43_03735).
Nicotinate => Nicotinate D-ribonucleotide. Nicotinate D-ribonucleotide + Diphosphate + ADP + Orthophosphate <=> Nicotinate + 5-Phospho-alpha-D-ribose 1-diphosphate + ATP + H2O + H+ (R01724, EC 6.3.4.21). Catalysed by nicotinate phosphoribosyltransferase: pncB (K2L43_07770).
Cob(I)alamin => Cobamide coenzyme. ATP + Cob(I)alamin <=> Triphosphate + Cobamide coenzyme (R01492, EC 2.5.1.17). Catalysed by cob(I)alamin adenosyltransferase: cobO.
L-Cysteine => [Enzyme]-S-sulfanylcysteine. [Enzyme]-cysteine + L-Cysteine <=> [Enzyme]-S-sulfanylcysteine + L-Alanine (R07460, EC 2.8.1.7). Catalysed by cysteine desulfurase: K2L43_09020.
Reduced FMN => Dimethylbenzimidazole. Reduced FMN + Oxygen <=> Dimethylbenzimidazole + D-Erythrose 4-phosphate + H2O (R09083, EC 1.13.11.79). Catalysed by 5,6-dimethylbenzimidazole synthase: bluB (K2L43_13550).
THF-polyglutamate <=> THF-polyglutamate. ATP + THF-polyglutamate(n) + L-Glutamate <=> ADP + Orthophosphate + THF-polyglutamate(n+1) (R04241, EC 6.3.2.17). Catalysed by dihydrofolate synthase / folylpolyglutamate synthase: folC.

## Other genes on the map
folK (K2L43_13025): 2-amino-4-hydroxy-6-hydroxymethyldihydropteridine diphosphokinase [K00950; EC 2.7.6.3]

## Modules complete in this genome
Riboflavin biosynthesis, plants and bacteria, GTP => riboflavin/FMN/FAD (M00125)
Adenine ribonucleotide biosynthesis, IMP => ADP,ATP (M00049)
Pyrimidine ribonucleotide biosynthesis, UMP => UDP/UTP,CDP/CTP (M00052)
Glutathione biosynthesis, glutamate => glutathione (M00118)
Pantothenate biosynthesis, valine/L-aspartate => pantothenate (M00119)
Coenzyme A biosynthesis, pantothenate => CoA (M00120)
Heme biosynthesis, plants and bacteria, glutamate => heme (M00121)
Cobalamin biosynthesis, cobyrinate a,c-diamide => cobalamin (M00122)
Biotin biosynthesis, pimeloyl-ACP/CoA => biotin (M00123)
Lipoic acid biosynthesis, plants and bacteria, octanoyl-ACP => dihydrolipoyl-E2/H (M00881)
